Organism: Saccharomyces cerevisiae
Category: Metabolic

Reactions:
1. Hydrogen Ion + Glycerone phosphate + NADPH => NADP + Glycerol 3-phosphate
2. (2E)-Hexadecenoyl-CoA + Glycerol 3-phosphate => Coenzyme A + 1-palmitoylglycerol 3-phosphate; enzyme: Glycerol-3-phosphate O-acyltransferase (GPT2, SCT1)
3. Palmityl-CoA + 1-palmitoylglycerol 3-phosphate => Coenzyme A + PA(14:1(9Z)/14:1(11Z)); enzyme: oleoyl-CoA: lysophosphatidate acyltransferase (LOA1, ALE1, TGL4, SLC1, TGL5)
4. Transport: PA(14:1(9Z)/14:1(11Z)) [Endoplasmic Reticulum] => PA(14:1(9Z)/14:1(11Z)) [Mitochondrial Outer Membrane]; transporter: ERMES COMPLEX (MMM1, MDM12, MDM10, MDM34)
5. Transport: PA(14:1(9Z)/14:1(11Z)) [Mitochondrial Outer Membrane] => PA(14:1(9Z)/14:1(11Z)) [Inner Membrane]; transporter: Ups1/Mdm35p heterodimer (UPS1, MDM35)
6. Cytidine triphosphate + Hydrogen Ion + PA(14:1(9Z)/14:1(11Z)) => CDP-DG(14:1(9Z)/14:1(11Z)) + Pyrophosphate; enzyme: Phosphatidate cytidylyltransferase (CDS1, TAM41); EC 2.7.7.41
7. CDP-DG(14:1(9Z)/14:1(11Z)) + Glycerol 3-phosphate => Cytidine monophosphate + PGP(16:0/16:0) + Hydrogen Ion; enzyme: CDP-diacylglycerol--glycerol-3-phosphate 3-phosphatidyltransferase (PGS1); EC 2.7.8.5
8. Water + PGP(16:0/16:0) => PG(16:0/16:0) + Phosphate; enzyme: Phosphatidylglycerophosphatase GEP4, mitochondrial (GEP4); EC 3.1.3.27
9. PG(16:0/16:0) + CDP-DG(16:1(9Z)/18:0) => Cytidine monophosphate + CL(14:1(9Z)/14:1(11Z)/16:1(9Z)/18:0) + Hydrogen Ion; enzyme: Cardiolipin synthase (CMP-forming) (CRD1); EC 2.7.8.41
10. CL(14:1(9Z)/14:1(11Z)/16:1(9Z)/18:0) => CL(14:1(9Z)/14:1(11Z)/16:1(9Z)/18:0) (the change is not specified)
11. CL(14:1(9Z)/14:1(11Z)/16:1(9Z)/18:0) => 1-MLCL(0:0/16:0/16:0/16:0); enzyme: lipase Cldp1 (CENPK1137D_3078)
12. 1-MLCL(0:0/16:0/16:0/16:0) => 2-MLCL(16:0/16:0/16:0/0:0)
13. 2-MLCL(16:0/16:0/16:0/0:0) => 2-MLCL(16:0/16:0/16:0/0:0) (the change is not specified)
14. 2-MLCL(16:0/16:0/16:0/0:0) => CL(14:1(9Z)/14:1(11Z)/16:1(9Z)/18:0); enzyme: transacylase Taz1p (CENPK1137D_1833)

Proteins:
Glycerol-3-phosphate O-acyltransferase 2 (GPT2, P36148); Glycerol-3-phosphate O-acyltransferase 1 (SCT1, P32784); acyl-CoA:lyso-phospholipid acyltransferase (ALE1, Q08548); Probable 1-acyl-sn-glycerol-3-phosphate acyltransferase (SLC1, P33333); Lipase 4 (TGL4, P36165); Lysophosphatidic acid:oleoyl-CoA acyltransferase 1 (LOA1, Q06508); Lipase 5 (TGL5, Q12043); CDP-diacylglycerol--glycerol-3-phosphate 3-phosphatidyltransferase (PGS1, P25578); Phosphatidate cytidylyltransferase, mitochondrial (TAM41, P53230); Phosphatidylglycerophosphatase GEP4, mitochondrial (GEP4, P38812); Protein UPS1, mitochondrial (UPS1, Q05776); Mitochondrial distribution and morphology protein 34 (MDM34, P53083); Phosphatidate cytidylyltransferase (CDS1, P38221); Mitochondrial distribution and morphology protein 35 (MDM35, O60200); Maintenance of mitochondrial morphology protein 1 (MMM1, P41800); Mitochondrial distribution and morphology protein 10 (MDM10, P18409); Mitochondrial distribution and morphology protein 12 (MDM12, Q92328); Cardiolipin synthase (CMP-forming) (CRD1, Q07560); lipase Cldp1 (CENPK1137D_3078, N1P9W4); transacylase Taz1p (CENPK1137D_1833, N1NWI7)

Metabolites:
(2E)-Hexadecenoyl-CoA; 1-MLCL(0:0/16:0/16:0/16:0); 1-palmitoylglycerol 3-phosphate; 2-MLCL(16:0/16:0/16:0/0:0); CDP-DG(14:1(9Z)/14:1(11Z)); CDP-DG(16:1(9Z)/18:0); CL(14:1(9Z)/14:1(11Z)/16:1(9Z)/18:0); Coenzyme A; Cytidine monophosphate; Cytidine triphosphate; Glycerol 3-phosphate; Glycerone phosphate; Hydrogen Ion; NADP; NADPH; PA(14:1(9Z)/14:1(11Z)); PG(16:0/16:0); PGP(16:0/16:0); Palmityl-CoA; Phosphate; Pyrophosphate; Water

Description:
The biosynthesis of cardiolipin (CL) begins in the endoplasmic reticulum. Glycerone phosphate interacts with an NADPH resulting in the release of NADP and glycerol 3-phosphate. Glycerol 3-phosphate reacts with glycerol-3-phosphate O-acyltransferase resulting in the release of 1-acyl-sn-glycerol 3-phosphate (lysophosphatidic acid or LysoPA). The resulting compound reacts with an acyl-CoA via lysophosphatidate acyltransferase, resulting in the release of a phosphatidic acid (PA or 1,2-diacyl-sn-glycerol 3-phosphate). Phosphatidic acid is transported to the mitochondrial outer membrane. Once in, it gets transported into the mitochondrial inner membrane. The phosphatidic acid reacts with cytidine triphosphate through a phosphatidate cytidyltransferase resulting in the release of a CDP-diacylglycerol (CDP-DG). The resulting compound reacts with a glycerol 3-phosphate through a CDP-diacylglycerol-glycerol-3-phosphate 3-phosphatidyltransferase resulting in the release of cytidine monophosphate and phosphatidylglycerophosphate (PGP). PGP reacts with phosphatidylglycerophosphatase GEP4 resulting in the release of phosphatidylglycerol (PG). PG reacts with a CDP-DG through a cardiolipin synthase resulting in the release of CL and cytidine monophosphate. Cardiolipin remodelling begins with the removal of an acyl chain to form 1-monolysocardiolipin (1-MLCL) via the lipase Cld1p. This is followed by the enzyme Taz1p transferring an acyl chain from a phospholipid (e.g. phosphatidylcholine) to reform cardiolipin.

Pathway: Cardiolipin Biosynthesis CL(14:1(9Z)/14:1(11Z)/16:1(9Z)/18:0) (SMP0009588, PW010446)